Organism: Homo sapiens
Category: Metabolic

Summary
A triglyceride (TG, triacylglycerol, TAG, or triacylglyceride) is an ester derived from glycerol and three fatty acids. Triglycerides are the main constituents of body fat in humans and other animals, as well as vegetable fat. They are also present in the blood to enable the bidirectional transference of adipose fat and blood glucose from the liver, and are a major component of human skin oils. (Wikipedia) De novo biosynthesis of triglycerides is also known as the phosphatidic acid pathway, and it is mainly associated with the liver and adipose tissue. All membrane-localized enzymes are coloured dark green in the image. First, dihydroxyacetone phosphate (or glycerone phosphate) from glycolysis is used by the cytosolic enzyme glycerol-3-phosphate dehydrogenase [NAD(+)] to synthesize sn-glycerol 3-phosphate. Second, the mitochondrial outer membrane enzyme glycerol-3-phosphate acyltransferase esterifies an acyl-group to the sn-1 position of sn-glycerol 3-phosphate to form 1-acyl-sn-glycerol 3-phosphate (lysophosphatidic acid or LPA). The next three steps are localized to the endoplasmic reticulum membrane. The enzyme 1-acyl-sn-glycerol-3-phosphate acyltransferase converts LPA into phosphatidic acid (1,2-diacyl-sn-glycerol 3-phosphate) by esterifying an acyl-group to the sn-2 position of the glycerol backbone. Next, magnesium-dependent phosphatidate phosphatase catalyzes the conversion of phosphatidic acid into diacylglycerol. Last, the enzyme diacylglycerol O-acyltransferase synthesizes triacylglycerol from diacylglycerol and a fatty acyl-CoA.

Steps
1. NADH + Dihydroxyacetone phosphate + Hydrogen Ion => NAD + Glycerol 3-phosphate; catalysed by Glycerol-3-phosphate dehydrogenase [NAD(+)], cytoplasmic (GPD1)
2. Tetradecanoyl-CoA + Glycerol 3-phosphate => Coenzyme A + LPA(14:0/0:0); catalysed by Glycerol-3-phosphate acyltransferase 1, mitochondrial (GPAM)
3. Palmityl-CoA + LPA(14:0/0:0) => Coenzyme A + PA(14:0/16:0); catalysed by 1-acyl-sn-glycerol-3-phosphate acyltransferase alpha (AGPAT1)
4. Water + PA(14:0/16:0) => DG(14:0/16:0/0:0) + Phosphate; catalysed by Phosphatidate phosphatase LPIN1 (LPIN1)
5. DG(14:0/16:0/0:0) + Eicosatetraenoyl-CoA => Coenzyme A + TG(14:0/16:0/20:4(8Z,11Z,14Z,17Z)); catalysed by Diacylglycerol O-acyltransferase 1 (DGAT1)

Linked pathways
Glycolysis via Dihydroxyacetone phosphate

Proteins
Glycerol-3-phosphate acyltransferase 1, mitochondrial (GPAM, Q9HCL2); Glycerol-3-phosphate dehydrogenase [NAD(+)], cytoplasmic (GPD1, P21695); 1-acyl-sn-glycerol-3-phosphate acyltransferase alpha (AGPAT1, Q99943); Diacylglycerol O-acyltransferase 1 (DGAT1, O75907); Phosphatidate phosphatase LPIN1 (LPIN1, Q14693)

Metabolites
Coenzyme A; DG(14:0/16:0/0:0); Dihydroxyacetone phosphate; Eicosatetraenoyl-CoA; Glycerol 3-phosphate; Hydrogen Ion; LPA(14:0/0:0); NAD; NADH; PA(14:0/16:0); Palmityl-CoA; Phosphate; TG(14:0/16:0/20:4(8Z,11Z,14Z,17Z)); Tetradecanoyl-CoA; Water

References
PMID 18238778, PMID 21873652, PMID 16214399, PMID 8944226, PMID 24549054, PMID 7772607, PMID 14702039, PMID 17974005

Pathway: De Novo Triacylglycerol Biosynthesis TG(14:0/16:0/20:4(8Z,11Z,14Z,17Z)) (SMP0016271, PW017146)